Cardiolipin Biosynthesis CL(16:1(9Z)/16:1(9Z)/14:0/18:1(9Z)) (SMP0669271)

Organism: Escherichia coli (strain ATCC 8739 / DSM 1576 / Crooks)
Category: Metabolite Pathway / Metabolic
Propagated by homology from SMP0641470

Summary:
Phospholipids are membrane components in E. coli. The major phospholipids of E. coli are phosphatidylethanolamine, phosphatidylglycerol, and cardiolipin. All phospholipids contain sn-glycerol-3-phosphate esterified with fatty acids at the sn-1 and sn-2 positions. The reaction starts from a glycerone phosphate (dihydroxyacetone phosphate) produced in glycolysis. The glycerone phosphate is transformed into an sn-glycerol 3-phosphate (glycerol 3 phosphate) by NADPH-driven glycerol-3-phosphate dehydrogenase. sn-Glycerol 3-phosphate is transformed to a 1-acyl-sn-glycerol 3-phosphate (lysophosphatidic acid). This can be achieved by an sn-glycerol-3-phosphate acyltransferase that interacts either with a long-chain acyl-CoA or with an acyl-[acp]. The 1-acyl-sn-glycerol 3-phosphate is transformed into a 1,2-diacyl-sn-glycerol 3-phosphate (phosphatidic acid) through a 1-acylglycerol-3-phosphate O-acyltransferase. This compound is then converted into a CPD-diacylglycerol through a CTP phosphatidate cytididyltransferase. CPD-diacylglycerol can be transformed either into an L-1-phosphatidylserine or an L-1-phosphatidylglycerol-phosphate through a phosphatidylserine synthase or a phosphatidylglycerophosphate synthase, respectively. The L-1-phosphatidylserine transforms into L-1-phosphatidylethanolamine through a phosphatidylserine decarboxylase. On the other hand, L-1-phosphatidylglycerol-phosphate gets transformed into an L-1-phosphatidyl-glycerol through a phosphatidylglycerophosphatase. These 2 products combine to produce a cardiolipin and an ethanolamine. The L-1 phosphatidyl-glycerol can also interact with cardiolipin synthase resulting in a glycerol and a cardiolipin.

References:
PMID 8041620, PMID 9278503, PMID 16738553, PMID 10074094, PMID 6251087, PMID 6997313, PMID 1557036, PMID 2995358, PMID 2002065, PMID 9205837, PMID 3042771, PMID 7610040, PMID 2846511, PMID 8940025, PMID 9097039, PMID 2846510, PMID 8905232